Cardiolipin Biosynthesis CL(14:0/14:1(9Z)/16:1(9Z)/18:0) (PW008579)

Organism: Saccharomyces cerevisiae S288C
Source: YMDB

Reactions of these enzymes among the pathway's metabolites:
1. PA(14:0/14:1(9Z)) + Hydrogen Ion + Cytidine triphosphate => Pyrophosphate + CDP-DG(14:0/14:1(9Z)); enzyme: Phosphatidate cytidylyltransferase (CDS1), Phosphatidate cytidylyltransferase, mitochondrial (TAM41)
2. CDP-DG(14:0/14:1(9Z)) + Glycerol 3-phosphate => PGP(16:0/16:0) + Hydrogen Ion + Cytidine monophosphate; enzyme: CDP-diacylglycerol--glycerol-3-phosphate 3-phosphatidyltransferase (PGS1)
3. PGP(16:0/16:0) + water => phosphate + PG(16:0/16:0); enzyme: Phosphatidylglycerophosphatase GEP4, mitochondrial (GEP4)
4. PG(16:0/16:0) + CDP-DG(16:1(9Z)/18:0) => Cytidine monophosphate + Hydrogen Ion + CL(14:0/14:1(9Z)/16:1(9Z)/18:0); enzyme: Cardiolipin synthase (CRD1)
5. CL(14:0/14:1(9Z)/16:1(9Z)/18:0) => 1-MLCL(0:0/14:0/14:1(9Z)/16:1(9Z)); enzyme: Cld1p (N1P9W4)
6. 2-MLCL(14:0/14:1(9Z)/16:1(9Z)/0:0) => CL(14:0/14:1(9Z)/16:1(9Z)/18:0); enzyme: Taz1p (N1NWI7)

Proteins:
Probable 1-acyl-sn-glycerol-3-phosphate acyltransferase (SLC1, YDL052C, P33333); Glycerol-3-phosphate O-acyltransferase 1 (GPT1, YBL011W, P32784); Glycerol-3-phosphate O-acyltransferase 2 (GPT2, YKR067W, P36148); Lysophospholipid acyltransferase (ALE1, YOR175C, Q08548); CDP-diacylglycerol--glycerol-3-phosphate 3-phosphatidyltransferase (PGS1, YCL004W, P25578); Phosphatidate cytidylyltransferase (CDS1, YBR029C, P38221); Cardiolipin synthase (CRD1, YDL142C, Q07560); Lipase 5 (TGL5, YOR081C, Q12043); Lipase 4 (TGL4, YKR089C, P36165); Phosphatidylglycerophosphatase GEP4, mitochondrial (GEP4, YHR100C, P38812); Taz1p (N1NWI7); Cld1p (N1P9W4); Mitochondrial distribution and morphology protein 35 (MDM35, YKL053C-A, O60200); Mitochondrial distribution and morphology protein 10 (MDM10, YAL010C, P18409); Maintenance of mitochondrial morphology protein 1 (MMM1, YLL006W, P41800); Mitochondrial distribution and morphology protein 34 (MDM34, YGL219C, P53083); Phosphatidate cytidylyltransferase, mitochondrial (TAM41, YGR046W, P53230); Protein UPS1, mitochondrial (UPS1, YLR193C, Q05776); Lysophosphatidic acid:oleoyl-CoA acyltransferase 1 (LOA1, YPR139C, Q06508); Mitochondrial distribution and morphology protein 12 (MDM12, YOL009C, Q92328)

Metabolites:
Coenzyme A; Glycerol 3-phosphate; Pyrophosphate; LPA(16:0/0:0); Cytidine triphosphate; Palmityl-CoA; Dihydroxyacetone phosphate; Cytidine monophosphate; NADPH; NADP; hexadec-2-enoyl-CoA; palmitoyl-CoA; hydron; water; phosphate; PA(16:0/16:1(9Z)); CL(14:0/14:1(9Z)/16:1(9Z)/18:0); 1-MLCL(0:0/14:0/14:1(9Z)/16:1(9Z)); 2-MLCL(14:0/14:1(9Z)/16:1(9Z)/0:0); CDP-DG(14:0/14:1(9Z)); CDP-DG(16:1(9Z)/18:0); PA(14:0/14:1(9Z)); PGP(16:0/16:0); PG(16:0/16:0); Glycerone phosphate